AGORA 1.03 Clostridium paraputrificum AGR2156: Others
Organism: Clostridium paraputrificum AGR2156
3 reactions and 2 genes.

1. Choline-TMA lyase (CHOLTMAL)
   Choline → acetaldehyde + trimethylamine  (cytosol)

2. NG,NG-Dimethyl-L-arginine dimethylamidohydrolase (DMLARGAH)
   NG,NG-Dimethyl-L-arginine + Water ⇌ L-citrulline + Dimethylamine  (cytosol)
   Genes: g.208693.CDS.1524

3. Peptide-methionine thioredoxin-disulfide S-oxidoreductase (TRDOXOX)
   Water + Peptide-L-methionine + Oxidized thioredoxin ⇌ Peptide-L-methionine (R)-S-oxide + Reduced thioredoxin  (cytosol)
   Genes: g.208693.CDS.717

Genes: g.208693.CDS.1524, g.208693.CDS.717